Vitamin B6 metabolism in Pasteurella multocida
Subsystem of KBase model GCF_000754275.1, a genome-scale metabolic model of Pasteurella multocida. It holds 8 reactions and 7 genes.
The model file names no subsystems; reactions are grouped by the subsystem or pathway that their identifiers have in BiGG, VMH, KEGG or MetaCyc, so a group may be only a fragment of its pathway.

1. D-erythrose 4-phosphate:NAD+ oxidoreductase, EC 1.2.1.72
   H2O + NAD + D-Erythrose4-phosphate -> NADH + 2 H+ + 4-Phosphoerythronate  (cytosol)
   Genes: DR93_RS05190
   KEGG R01825

2. NAD-dependent threonine 4-phosphate dehydrogenase, EC 1.1.1.262
   NAD + 4-(Phosphonooxy)-threonine <-> NADH + H+ + 2-Amino-3-oxo-4-phosphonooxybutyrate  (cytosol)
   Genes: DR93_RS03490
   KEGG R05681

3. ATP:pyridoxal 5'-phosphotransferase, EC 2.7.1.35
   ATP + Pyridoxal <-> ADP + Pyridoxal phosphate + H+  (cytosol)
   Genes: DR93_RS08705
   KEGG R00174

4. O-Phospho-4-hydroxy-L-threonine phospho-lyase (adding water), EC 4.2.3.1
   H2O + 4-(Phosphonooxy)-threonine -> Phosphate + 4-Hydroxy-L-threonine  (cytosol)
   Genes: DR93_RS09595
   KEGG R05086

5. ATP:pyridoxine 5'-phosphotransferase, EC 2.7.1.-, 2.7.1.35
   ATP + Pyridoxol <-> ADP + H+ + Pyridoxine phosphate  (cytosol)
   Genes: DR93_RS08705
   KEGG R01909

6. ATP:pyridoxal 5'-phosphotransferase, EC 2.7.1.35
   ATP + PM <-> ADP + H+ + Pyridoxamine phosphate  (cytosol)
   Genes: DR93_RS08705
   KEGG R02493

7. Pyridoxal 5-phosphate synthase
   L-Glutamine + Glyceraldehyde3-phosphate + D-Ribulose5-phosphate -> 3 H2O + Phosphate + Pyridoxal phosphate + L-Glutamate + H+  (cytosol)
   Genes: DR93_RS03595 or DR93_RS03600

8. O-Phospho-4-hydroxy-L-threonine:2-oxoglutarate aminotransferase, EC 2.6.1.52
   2-Oxoglutarate + 4-(Phosphonooxy)-threonine <-> L-Glutamate + 2-Oxo-3-hydroxy-4-phosphobutanoate  (cytosol)
   Genes: DR93_RS08225
   KEGG R05085

Genes: DR93_RS05190, DR93_RS03490, DR93_RS08705, DR93_RS09595, DR93_RS03595, DR93_RS03600, DR93_RS08225